A KEGG organism pathway
Organism: Enterobacter hormaechei subsp. xiangfangensis 34399 (Prokaryotes > Bacteria > Enterobacteria > Enterobacter)
Genes are placed on KEGG's reference pathway by orthology. The organism may not use every step.

Reaction sequence 1
(1) L-Aspartate => 4-Phospho-L-aspartate. ATP + L-Aspartate <=> ADP + 4-Phospho-L-aspartate (R00480, EC 2.7.2.4). Catalysed by aspartate kinase: LI66_01445; bifunctional aspartokinase / homoserine dehydrogenase 1: thrA (LI66_03345); bifunctional aspartokinase / homoserine dehydrogenase 2: metL (LI66_22195).
(2) 4-Phospho-L-aspartate => L-Aspartate 4-semialdehyde. L-Aspartate 4-semialdehyde + Orthophosphate + NADP+ <=> 4-Phospho-L-aspartate + NADPH + H+ (R02291, EC 1.2.1.11). Catalysed by aspartate-semialdehyde dehydrogenase: LI66_21110.
(3) L-Aspartate 4-semialdehyde => (2S,4S)-4-Hydroxy-2,3,4,5-tetrahydrodipicolinate. L-Aspartate 4-semialdehyde + Pyruvate <=> (2S,4S)-4-Hydroxy-2,3,4,5-tetrahydrodipicolinate + H2O (R10147, EC 4.3.3.7). Catalysed by 4-hydroxy-tetrahydrodipicolinate synthase: LI66_15960.
(4) (2S,4S)-4-Hydroxy-2,3,4,5-tetrahydrodipicolinate => 2,3,4,5-Tetrahydrodipicolinate. 2,3,4,5-Tetrahydrodipicolinate + NAD+ + H2O <=> (2S,4S)-4-Hydroxy-2,3,4,5-tetrahydrodipicolinate + NADH + H+ (R04198, EC 1.17.1.8). Catalysed by 4-hydroxy-tetrahydrodipicolinate reductase: LI66_03450. Alternatively: 2,3,4,5-Tetrahydrodipicolinate + NADP+ + H2O <=> (2S,4S)-4-Hydroxy-2,3,4,5-tetrahydrodipicolinate + NADPH + H+ (R04199, EC 1.17.1.8). Catalysed by 4-hydroxy-tetrahydrodipicolinate reductase: LI66_03450.
(5) 2,3,4,5-Tetrahydrodipicolinate => N-Succinyl-2-L-amino-6-oxoheptanedioate. Succinyl-CoA + 2,3,4,5-Tetrahydrodipicolinate + H2O <=> CoA + N-Succinyl-2-L-amino-6-oxoheptanedioate (R04365, EC 2.3.1.117). Catalysed by 2,3,4,5-tetrahydropyridine-2,6-dicarboxylate N-succinyltransferase: dapD (LI66_04055).
(6) N-Succinyl-2-L-amino-6-oxoheptanedioate <=> N-Succinyl-LL-2,6-diaminoheptanedioate. N-Succinyl-LL-2,6-diaminoheptanedioate + 2-Oxoglutarate <=> N-Succinyl-2-L-amino-6-oxoheptanedioate + L-Glutamate (R04475, EC 2.6.1.17). Catalysed by acetylornithine/N-succinyldiaminopimelate aminotransferase: argD (LI66_20835).
(7) N-Succinyl-LL-2,6-diaminoheptanedioate => LL-2,6-Diaminoheptanedioate. N-Succinyl-LL-2,6-diaminoheptanedioate + H2O <=> Succinate + LL-2,6-Diaminoheptanedioate (R02734, EC 3.5.1.18). Catalysed by succinyl-diaminopimelate desuccinylase: LI66_15925.
(8) LL-2,6-Diaminoheptanedioate <=> meso-2,6-Diaminoheptanedioate (R02735, EC 5.1.1.7). Catalysed by diaminopimelate epimerase: dapF (LI66_00940).
(9) meso-2,6-Diaminoheptanedioate => L-Lysine. meso-2,6-Diaminoheptanedioate <=> L-Lysine + CO2 (R00451, EC 4.1.1.20). Catalysed by diaminopimelate decarboxylase: LI66_18215.

Further reactions
2-Oxoadipate <=> L-2-Aminoadipate. L-2-Aminoadipate + 2-Oxoglutarate <=> 2-Oxoadipate + L-Glutamate (R01939, EC 2.6.1.39). Catalysed by 2-aminoadipate transaminase: LI66_17315.
meso-2,6-Diaminoheptanedioate => UDP-N-acetylmuramoyl-L-alanyl-gamma-D-glutamyl-meso-2,6-diaminopimelate. ATP + UDP-N-acetylmuramoyl-L-alanyl-D-glutamate + meso-2,6-Diaminoheptanedioate <=> ADP + Orthophosphate + UDP-N-acetylmuramoyl-L-alanyl-gamma-D-glutamyl-meso-2,6-diaminopimelate (R02788, EC 6.3.2.13). Catalysed by UDP-N-acetylmuramoyl-L-alanyl-D-glutamate--2,6-diaminopimelate ligase: murE (LI66_03655).
UDP-N-acetylmuramoyl-L-alanyl-gamma-D-glutamyl-meso-2,6-diaminopimelate => UDP-N-acetylmuramoyl-L-alanyl-D-glutamyl-6-carboxy-L-lysyl-D-alanyl-D-alanine. ATP + UDP-N-acetylmuramoyl-L-alanyl-gamma-D-glutamyl-meso-2,6-diaminopimelate + D-Alanyl-D-alanine <=> ADP + Orthophosphate + UDP-N-acetylmuramoyl-L-alanyl-D-glutamyl-6-carboxy-L-lysyl-D-alanyl-D-alanine (R04617, EC 6.3.2.10). Catalysed by UDP-N-acetylmuramoyl-tripeptide--D-alanyl-D-alanine ligase: murF (LI66_03660).
L-Homoserine <=> L-Aspartate 4-semialdehyde. L-Homoserine + NAD+ <=> L-Aspartate 4-semialdehyde + NADH + H+ (R01773, EC 1.1.1.3). Catalysed by bifunctional aspartokinase / homoserine dehydrogenase 1: thrA; bifunctional aspartokinase / homoserine dehydrogenase 2: metL.
L-Homoserine <=> L-Aspartate 4-semialdehyde. L-Homoserine + NADP+ <=> L-Aspartate 4-semialdehyde + NADPH + H+ (R01775, EC 1.1.1.3). Catalysed by bifunctional aspartokinase / homoserine dehydrogenase 1: thrA; bifunctional aspartokinase / homoserine dehydrogenase 2: metL.

This pathway is Lysine biosynthesis - Enterobacter hormaechei subsp. xiangfangensis 34399.
KEGG pathway eclx00300
Class: Metabolism > Amino acid metabolism

Modules complete in this genome
Lysine biosynthesis, succinyl-DAP pathway, aspartate => lysine (M00016)
